One subsystem of Path2Models BMID000000142600, a genome-scale metabolic model of Bradyrhizobium oligotrophicum S58: 25 reactions and 40 genes.
The model assigns no subsystems; reactions are grouped by the KEGG pathway of their KEGG reaction, so a group may be only a fragment of its pathway. Arrows are two-way because the pipeline did not curate directions.

1. succinyl-CoA:acetoacetate CoA-transferase, EC 2.8.3.5
   acetoacetate + succinyl-CoA(5-) <=> acetoacetyl-CoA(4-) + succinate(2-)  (intracellular)
   Genes: S58_RS06575 [S58_13350] or S58_RS06580 [S58_13360]

2. Acetyl-CoA:acetyl-CoA C-acetyltransferase, EC 2.3.1.16, 2.3.1.9
   CoA + acetoacetyl-CoA(4-) <=> 2 acetyl-CoA(4-)  (intracellular)
   Genes: S58_RS03605 [S58_07290] or S58_RS07130 [S58_14510] or S58_RS10430 [S58_21270] or S58_RS15010 [S58_30630] or S58_RS22005 [S58_44980] or S58_RS24735 [S58_50490] or S58_RS25535 [S58_52100] or S58_RS32550 [S58_66460] or S58_RS32805 [S58_66950] or S58_RS34705 [S58_70810]

3. (S)-3-hydroxy-3-methylglutaryl-CoA acetoacetate-lyase (acetyl-CoA-forming), EC 4.1.3.4
   acetoacetate + acetyl-CoA(4-) <=> (3S)-3-hydroxy-3-methylglutaryl-CoA(5-)  (intracellular)
   Genes: S58_RS18500 [S58_37830]

4. 3-Methylcrotonoyl-CoA:carbon-dioxide ligase (ADP-forming), EC 6.4.1.4
   H(+) + ADP + phosphate + 3-methylglutaconyl-CoA <=> ATP + 3-methylbut-2-enoyl-CoA + bicarbonate  (intracellular)
   Genes: S58_RS18490 [S58_37810] or S58_RS18495 [S58_37820]

5. Propanoyl-CoA:carbon-dioxide ligase (ADP-forming), EC 6.4.1.3
   H(+) + (S)-methylmalonyl-CoA(5-) + ADP + phosphate <=> ATP + bicarbonate + propionyl-CoA(4-)  (intracellular)
   Genes: S58_RS14935 [S58_30470] or S58_RS15310 [S58_31230]

6. (S)-Methylmalonate semialdehyde:NAD+ oxidoreductase (CoA-propanoylating), EC 1.2.1.27
   CoA + NAD(+) + (S)-methylmalonate semialdehyde <=> NADH(2-) + CO(2) + propionyl-CoA(4-)  (intracellular)
   Genes: S58_RS21930 [S58_44830]

7. R07603, EC 1.2.4.4
   2 H(+) + (S)-3-methyl-2-oxovalerate + Thiamine diphosphate <=> CO(2) + 2-Methyl-1-hydroxybutyl-TPP  (intracellular)
   Genes: lpdA [S58_04170] or lpdA [S58_35540] or lpdA [S58_52970]

8. R07604, EC 1.2.4.4
   H(+) + [Dihydrolipoyllysine-residue (2-methylpropanoyl)transferase] S-(2-methylbutanoyl)dihydrolipoyllysine + Thiamine diphosphate <=> 2-Methyl-1-hydroxybutyl-TPP + Enzyme N6-(lipoyl)lysine  (intracellular)
   Genes: lpdA [S58_04170] or lpdA [S58_35540] or lpdA [S58_52970]

9. enzyme N6-(dihydrolipoyl)lysine:NAD+ oxidoreductase, EC 1.8.1.4
   H(+) + NADH(2-) + Enzyme N6-(lipoyl)lysine <=> dihydrolipoylprotein + NAD(+)  (intracellular)
   Genes: lpdA [S58_04170] or lpdA [S58_35540] or lpdA [S58_52970] or S58_RS02065 [S58_04140] or odhB [S58_04150] or S58_RS08890 [S58_18170] or S58_RS08895 [S58_18180] or pdhA [S58_35500] or S58_RS17380 [S58_35510] or S58_RS17390 [S58_35530] or S58_RS25140 [S58_51300] or S58_RS25970 [S58_52990] or aceE [S58_53000]

10. (S)-2-methylbutanoyl-CoA:enzyme N6-(dihydrolipoyl)lysine S-(2-methylbutanoyl)transferase, EC 2.3.1.168
   dihydrolipoylprotein + 2-methylbutanoyl-CoA <=> CoA + [Dihydrolipoyllysine-residue (2-methylpropanoyl)transferase] S-(2-methylbutanoyl)dihydrolipoyllysine  (intracellular)
   Genes: lpdA [S58_04170] or lpdA [S58_35540] or lpdA [S58_52970]

11. 3-Hydroxy-2-methylpropanoate:NAD+ oxidoreductase, EC 1.1.1.31, 1.1.1.35
   3-hydroxy-2-isobutyrate + NAD(+) <=> H(+) + NADH(2-) + (S)-methylmalonate semialdehyde  (intracellular)
   Genes: S58_RS03610 [S58_07300] or S58_RS10435 [S58_21280]

12. L-Alanine:3-oxopropanoate aminotransferase, EC 2.6.1.18
   L-alanine zwitterion + (S)-methylmalonate semialdehyde <=> (S)-3-aminoisobutyric acid zwitterion + pyruvate  (intracellular)
   Genes: S58_RS30565 [S58_62410]

13. (2S,3S)-3-hydroxy-2-methylbutanoyl-CoA:NAD+ oxidoreductase, EC 1.1.1.178, 1.1.1.35
   H(+) + NADH(2-) + 2-methylacetoacetyl-CoA(4-) <=> (2S,3S)-3-hydroxy-2-methylbutanoyl-CoA(4-) + NAD(+)  (intracellular)
   Genes: S58_RS03610 [S58_07300] or S58_RS10435 [S58_21280]

14. (2S,3S)-3-Hydroxy-2-methylbutanoyl-CoA hydro-liase, EC 4.2.1.17
   H2O + 2-methylbut-2-enoyl-CoA <=> (2S,3S)-3-hydroxy-2-methylbutanoyl-CoA(4-)  (intracellular)
   Genes: S58_RS03610 [S58_07300] or S58_RS10435 [S58_21280] or S58_RS21920 [S58_44810] or S58_RS24265 [S58_49540]

15. L-leucine:NAD+ oxidoreductase (deaminating), EC 1.4.1.9
   H(+) + NADH(2-) + NH4(+) + 4-methyl-2-oxopentanoate <=> L-leucine zwitterion + H2O + NAD(+)  (intracellular)
   Genes: S58_RS02790 [S58_05670] or S58_RS30420 [S58_62120]

16. L-Leucine:2-oxoglutarate aminotransferase, EC 2.6.1.42, 2.6.1.6, 2.6.1.67
   4-methyl-2-oxopentanoate + L-glutamate <=> L-leucine zwitterion + 2-oxoglutarate  (intracellular)
   Genes: S58_RS02790 [S58_05670] or S58_RS30420 [S58_62120]

17. L-Valine:2-oxoglutarate aminotransferase, EC 2.6.1.42, 2.6.1.6
   3-methyl-2-oxobutanoate + L-glutamate <=> L-valine zwitterion + 2-oxoglutarate  (intracellular)
   Genes: S58_RS02790 [S58_05670] or S58_RS30420 [S58_62120]

18. L-Isoleucine:2-oxoglutarate aminotransferase, EC 2.6.1.42, 2.6.1.67
   2-oxoglutarate + L-isoleucine zwitterion <=> (S)-3-methyl-2-oxovalerate + L-glutamate  (intracellular)
   Genes: S58_RS02790 [S58_05670] or S58_RS30420 [S58_62120]

19. L-Isoleucine:oxygen oxidoreductase (deaminating), EC 1.4.3.2
   H2O + L-isoleucine zwitterion + dioxygen <=> NH4(+) + hydrogen peroxide + (S)-3-methyl-2-oxovalerate  (intracellular)
   Genes: S58_RS02790 [S58_05670] or S58_RS30420 [S58_62120]

20. L-Valine:NAD+ oxidoreductase(deaminating), EC 1.4.1.23, 1.4.1.9
   H(+) + NADH(2-) + NH4(+) + 3-methyl-2-oxobutanoate <=> L-valine zwitterion + H2O + NAD(+)  (intracellular)
   Genes: S58_RS02790 [S58_05670] or S58_RS30420 [S58_62120]

21. 3-Hydroxyisopentyl-CoA hydro-lyase, EC 4.2.1.17
   H2O + 3-methylbut-2-enoyl-CoA <=> 3-hydroxyisovaleryl-CoA  (intracellular)
   Genes: S58_RS03610 [S58_07300] or S58_RS10435 [S58_21280] or S58_RS21920 [S58_44810] or S58_RS24265 [S58_49540]

22. 3-methylbutanoyl-CoA:(acceptor) 2,3-oxidoreductase, EC 1.3.8.4, 1.3.8.7, 1.3.99.10, 1.3.99.3
   H(+) + isovaleryl-CoA + FAD <=> H(+) + FADH2 + 3-methylbut-2-enoyl-CoA  (intracellular)
   Genes: S58_RS07735 [S58_15740]

23. (R)-Methylmalonyl-CoA CoA-carbonylmutase, EC 5.4.99.2
   succinyl-CoA(5-) <=> (R)-methylmalonyl-CoA(5-)  (intracellular)
   Genes: S58_RS24160 [S58_49330] or scpA [S58_49350]

24. Methylmalonyl-CoA epimerase, EC 5.1.99.1
   (R)-methylmalonyl-CoA(5-) <=> (S)-methylmalonyl-CoA(5-)  (intracellular)
   Genes: mce [S58_34260]

25. (S)-3-Hydroxyisobutyryl-CoA hydro-lyase, EC 4.2.1.17
   H2O + methacrylyl-CoA <=> (S)-3-hydroxyisobutyryl-CoA  (intracellular)
   Genes: S58_RS03610 [S58_07300] or S58_RS10435 [S58_21280] or S58_RS21920 [S58_44810] or S58_RS24265 [S58_49540]

Subsystem: Valine, leucine and isoleucine degradation